One subsystem of Model Exported from COBRA Toolbox (Biobuilder-ai/coculture_Bmeg_Paer), a genome-scale metabolic model of an organism or community that the file does not name: 344 reactions and 88 genes (part 3 of 3).

224. Palmitoyl-CoA:oxygen 2-oxidoreductase, EC 1.3.8.7
   FAD + palmitoyl-CoA(n-C16:0CoA) -> FADH2 + trans-Hexadec-2-enoyl-CoA  (cytosol)
   Genes: COBRAProtein109

225. enoyl-CoA hydratase, EC 4.2.1.17
   H2O + trans-Hexadec-2-enoyl-CoA <-> (S)-3-Hydroxyhexadecanoyl-CoA  (cytosol)
   Genes: COBRAProtein110

226. 3-hydroxyacyl-CoA dehydrogenase, EC 1.1.1.35
   NAD+ + (S)-3-Hydroxyhexadecanoyl-CoA <-> NADH + H+ + 3-Oxopalmitoyl-CoA  (cytosol)
   Genes: COBRAProtein111
   Evidence: PMID 126154, 6768707

227. acetyl-CoA acyltransferase (fadA), EC 2.3.1.16
   4 H+ + CoA + 3-Oxopalmitoyl-CoA <-> Acetyl-CoA + tetradecanoyl-CoA(C14:0CoA)  (cytosol)
   Genes: COBRAProtein112

228. acetyl-CoA carboxylase, EC 6.4.1.2
   ATP + Acetyl-CoA + HCO3- -> H+ + ADP + Orthophosphate + Malonyl-CoA  (cytosol)

229. Acetyl-CoA:carbon-dioxide ligase (ADP-forming), EC 6.4.1.2
   Acetyl-CoA + Carboxybiotin-carboxyl-carrierprotein <-> Malonyl-CoA + Holo-[carboxylase]|Biotin-carboxyl-carrierprotein  (cytosol)
   Genes: COBRAProtein1109 and COBRAProtein464 and COBRAProtein465 and COBRAProtein467 and COBRAProtein468

230. acetyl-CoA:carbon-dioxide ligase (ADP-forming), EC 6.3.4.14
   ATP + HCO3- + Holo-[carboxylase]|Biotin-carboxyl-carrierprotein <-> H+ + ADP + Orthophosphate + Carboxybiotin-carboxyl-carrierprotein  (cytosol)
   Genes: COBRAProtein1109 or COBRAProtein464 or COBRAProtein1110

231. acetyl-CoA acyltransferase (fadA), EC 2.3.1.16
   CoA + 3-Oxotetradecanoyl-CoA <-> Acetyl-CoA + Lauroyl-CoA  (cytosol)
   Genes: COBRAProtein112
   Evidence: PMID 4960894, 13513599

232. acetyl-CoA acyltransferase (fadA), EC 2.3.1.16
   CoA + 3-Oxododecanoyl-CoA <-> Acetyl-CoA + Decanoyl-CoA  (cytosol)
   Genes: COBRAProtein112

233. acetyl-CoA acyltransferase (fadA), EC 2.3.1.16
   CoA + 3-Oxodecanoyl-CoA <-> Acetyl-CoA + Octanoyl-CoA  (cytosol)
   Genes: COBRAProtein112

234. acetyl-CoA acyltransferase (fadA), EC 2.3.1.16
   CoA + 3-Oxooctanoyl-CoA <-> Acetyl-CoA + Hexanoyl-CoA  (cytosol)
   Genes: COBRAProtein112

235. acetyl-CoA C-acetyltransferase (atoB)/acetyl-CoA acyltransferase (fadA), EC 2.3.1.9, 2.3.1.16
   CoA + 3-Oxohexanoyl-CoA <-> Butanoyl-CoA + Acetyl-CoA  (cytosol)
   Genes: COBRAProtein478 or COBRAProtein477 or COBRAProtein476 or COBRAProtein475 or COBRAProtein112

236. acetyl-CoA C-acetyltransferase (atoB), EC 2.3.1.9
   CoA + Acetoacetyl-CoA <-> 2 Acetyl-CoA  (cytosol)
   Genes: COBRAProtein478 or COBRAProtein477 or COBRAProtein476 or COBRAProtein475

237. 3-Hydroxy-2-methylpropanoate:NAD+ oxidoreductase|3-hydroxyisobutyrate dehydrogenase|3-hydroxyacyl-CoA dehydrogenase, EC 4.2.1.17
   H2O + Acetyl-CoA + Acetoacetyl-CoA -> H+ + CoA + (S)-3-Hydroxy-3-methylglutaryl-CoA  (cytosol)
   Genes: COBRAProtein110

238. hydroxymethylglutaryl-CoA lyase, EC 4.1.3.4
   (S)-3-Hydroxy-3-methylglutaryl-CoA -> Acetyl-CoA + Acetoacetate  (cytosol)
   Genes: COBRAProtein484 or COBRAProtein483

239. 3-oxoacid CoA-transferase, EC 2.8.3.5
   Succinyl-CoA + Acetoacetate <-> Succinate + Acetoacetyl-CoA  (cytosol)
   Genes: (COBRAProtein482 or COBRAProtein479) and (COBRAProtein481 or COBRAProtein480)

240. 3-hydroxybutyrate dehydrogenase (bdh), EC 1.1.1.30
   NADH + H+ + Acetoacetate <-> NAD+ + (R)-3-Hydroxybutanoate  (cytosol)
   Genes: COBRAProtein486 or COBRAProtein485

241. myristoyl-CoA:acetylCoA C-myristoyltransferase|acetyl-CoA C-acyltransferase (tetradecanoyl-CoA)|3-ketoacyl-CoA thiolase|acetul-CoA acyltransferase (tetradecanoyl-CoA), peroxisomal|myristoyl-CoA:acetylCoA C-myristoyltransferase|acetyl-CoA C-acyltransferase (tetradecanoyl-CoA) (r)|3oxoacyl-coa thiolase (c16:0), EC 2.3.1.16
   Acetyl-CoA + 8-Amino-7-oxononanoate <-> CoA + 3-Oxodecanoyl-CoA  (cytosol)
   Genes: COBRAProtein112

242. 3-hydroxyacyl-CoA dehydrogenase, EC 1.1.1.35
   NAD+ + (S)-Hydroxydecanoyl-CoA <-> NADH + H+ + 3-Oxodecanoyl-CoA  (cytosol)
   Genes: COBRAProtein111

243. acyl-CoA dehydrogenase, EC 1.3.8.7
   Butanoyl-CoA + FAD -> FADH2 + Crotonoyl-CoA  (cytosol)
   Genes: COBRAProtein109

244. enoyl-CoA hydratase, EC 4.2.1.17
   H2O + Crotonoyl-CoA <-> (S)-3-Hydroxybutanoyl-CoA  (cytosol)
   Genes: COBRAProtein110

245. isobutyryl-CoA mutase, EC 5.4.99.13
   Isobutyryl-CoA <-> Butanoyl-CoA  (cytosol)
   Genes: COBRAProtein1111

246. acyl-CoA dehydrogenase, EC 1.3.8.7
   FAD + Hexanoyl-CoA -> FADH2 + trans-Hex-2-enoyl-CoA  (cytosol)
   Genes: COBRAProtein109

247. enoyl-CoA hydratase, EC 4.2.1.17
   H2O + trans-Hex-2-enoyl-CoA <-> (S)-Hydroxyhexanoyl-CoA  (cytosol)
   Genes: COBRAProtein110

248. 3-hydroxyacyl-CoA dehydrogenase, EC 1.1.1.35
   NAD+ + (S)-Hydroxyhexanoyl-CoA <-> NADH + H+ + 3-Oxohexanoyl-CoA  (cytosol)
   Genes: COBRAProtein111

249. acyl-CoA dehydrogenase (hexanoyl-CoA), EC 1.3.8.7
   NADH + H+ + trans-Hex-2-enoyl-CoA -> NAD+ + Hexanoyl-CoA  (cytosol)
   Genes: COBRAProtein109

250. acyl-CoA dehydrogenase, EC 1.3.8.7
   FAD + Octanoyl-CoA -> FADH2 + trans-Oct-2-enoyl-CoA  (cytosol)
   Genes: COBRAProtein109

251. enoyl-CoA hydratase, EC 4.2.1.17
   H2O + trans-Oct-2-enoyl-CoA <-> (S)-Hydroxyoctanoyl-CoA  (cytosol)
   Genes: COBRAProtein110

252. 3-hydroxyacyl-CoA dehydrogenase, EC 1.1.1.35
   NAD+ + (S)-Hydroxyoctanoyl-CoA <-> NADH + H+ + 3-Oxooctanoyl-CoA  (cytosol)
   Genes: COBRAProtein111

253. acyl-CoA dehydrogenase (octanoyl-CoA), EC 1.3.8.7
   NADH + H+ + trans-Oct-2-enoyl-CoA -> NAD+ + 8-Amino-7-oxononanoate  (cytosol)
   Genes: COBRAProtein109

254. acyl-CoA dehydrogenase, EC 1.3.8.7
   FAD + Decanoyl-CoA -> FADH2 + trans-Dec-2-enoyl-CoA  (cytosol)
   Genes: COBRAProtein109

255. enoyl-CoA hydratase, EC 4.2.1.17
   H2O + trans-Dec-2-enoyl-CoA <-> (S)-Hydroxydecanoyl-CoA  (cytosol)
   Genes: COBRAProtein110

256. acyl-CoA dehydrogenase (decanoyl-CoA), EC 1.3.8.7
   NADH + H+ + trans-Dec-2-enoyl-CoA -> NAD+ + Decanoyl-CoA  (cytosol)
   Genes: COBRAProtein109

257. acyl-CoA dehydrogenase, EC 1.3.8.7
   FAD + Lauroyl-CoA -> FADH2 + 2-trans-Dodecenoyl-CoA  (cytosol)
   Genes: COBRAProtein109

258. enoyl-CoA hydratase, EC 4.2.1.17
   H2O + 2-trans-Dodecenoyl-CoA <-> (S)-3-Hydroxydodecanoyl-CoA  (cytosol)
   Genes: COBRAProtein110

259. 3-hydroxyacyl-CoA dehydrogenase, EC 1.1.1.35
   NAD+ + (S)-3-Hydroxydodecanoyl-CoA <-> NADH + H+ + 3-Oxododecanoyl-CoA  (cytosol)
   Genes: COBRAProtein111

260. acyl-CoA dehydrogenase (dodecanoyl-CoA), EC 1.3.8.7
   NADH + H+ + 2-trans-Dodecenoyl-CoA -> NAD+ + Lauroyl-CoA  (cytosol)
   Genes: COBRAProtein109

261. acyl-CoA dehydrogenase, EC 1.3.8.7
   FAD + tetradecanoyl-CoA(C14:0CoA) -> 4 H+ + FADH2 + trans-Tetradec-2-enoyl-CoA  (cytosol)
   Genes: COBRAProtein109

262. enoyl-CoA hydratase, EC 4.2.1.17
   H2O + trans-Tetradec-2-enoyl-CoA <-> (S)-3-Hydroxytetradecanoyl-CoA  (cytosol)
   Genes: COBRAProtein110

263. 3-hydroxyacyl-CoA dehydrogenase, EC 1.1.1.35
   NAD+ + (S)-3-Hydroxytetradecanoyl-CoA <-> NADH + H+ + 3-Oxotetradecanoyl-CoA  (cytosol)
   Genes: COBRAProtein111
   Evidence: PMID 126154, 2894831

264. acyl-CoA dehydrogenase (tetradecanoyl-CoA), EC 1.3.8.7
   NADH + 5 H+ + trans-Tetradec-2-enoyl-CoA -> NAD+ + tetradecanoyl-CoA(C14:0CoA)  (cytosol)
   Genes: COBRAProtein109

265. palmitoyl-CoA:electron-transfer flavoprotein 2,3-oxidoreductase, EC 1.3.8.7
   NADH + H+ + trans-Hexadec-2-enoyl-CoA -> NAD+ + palmitoyl-CoA(n-C16:0CoA)  (cytosol)
   Genes: COBRAProtein109

266. 14-methyl-hexa-decanoyl-ACP:[acyl-carrier-protein] transferase, EC 1.3.1.0
   NADH + H+ + 14-methyl-trans-pentadec-2-enoyl-ACP -> NAD+ + 14-methyl-pentadecanoyl-ACP  (cytosol)
   Genes: COBRAProtein1089

267. 12-methyl-tetra-decanoyl-ACP:[acyl-carrier-protein] transferase, EC 1.3.1.0
   NADH + H+ + 12-methyl-trans-tridec-2-enoyl-ACP -> NAD+ + 12-methyl-tridecanoyl-ACP  (cytosol)
   Genes: COBRAProtein1089

268. 14-methyl-trans-pentadec-2-enoyl-ACP:NAD+ oxidoreductase (A-specific), EC 1.3.1.0
   NADH + H+ + 8-methyl-trans-non-2-enoyl-ACP -> NAD+ + 8-methyl-nonanoyl-ACP  (cytosol)
   Genes: COBRAProtein1089

269. 12-methyl-trans-tridec-2-enoyl-ACP:NAD+ oxidoreductase (A-specific), EC 1.3.1.0
   NADH + H+ + 6-methyl-trans-hept-2-enoyl-ACP -> NAD+ + 6-methyl-heptanoyl-ACP  (cytosol)
   Genes: COBRAProtein1089

270. 8-methyl-trans-non-2-enoyl-ACP:NAD+ oxidoreductase (A-specific), EC 1.3.1.0
   NADH + H+ + 4-methyl-trans-pent-2-enoyl-ACP -> NAD+ + 4-methyl-pentanoyl-ACP  (cytosol)
   Genes: COBRAProtein1089

271. 6-methyl-trans-hept-2-enoyl-ACP:NAD+ oxidoreductase (A-specific), EC 1.3.1.0
   NADH + H+ + 15-methyl-trans-hexa-dec-2-enoyl-ACP -> NAD+ + 15-methyl-hexa-decanoyl-ACP  (cytosol)
   Genes: COBRAProtein1089

272. 4-methyl-trans-pent-2-enoyl-ACP:NAD+ oxidoreductase (A-specific), EC 1.3.1.0
   NADH + H+ + 13-methyl-trans-tetra-dec-2-enoyl-ACP -> NAD+ + 13-methyl-tetra-decanoyl-ACP  (cytosol)
   Genes: COBRAProtein1089

273. 15-methyl-trans-hexa-dec-2-enoyl-ACP:NAD+ oxidoreductase (A-specific), EC 1.3.1.0
   NADH + H+ + 11-methyl-trans-dodec-2-enoyl-ACP -> NAD+ + 11-methyl-dodecanoyl-ACP  (cytosol)
   Genes: COBRAProtein1089

274. 13-methyl-trans-tetra-dec-2-enoyl-ACP:NAD+ oxidoreductase (A-specific), EC 1.3.1.0
   NADH + H+ + 9-methyl-trans-dec-2-enoyl-ACP -> NAD+ + 9-methyl-decanoyl-ACP  (cytosol)
   Genes: COBRAProtein1089

275. 11-methyl-trans-dodec-2-enoyl-ACP:NAD+ oxidoreductase (A-specific), EC 1.3.1.0
   NADH + H+ + 7-methyl-trans-oct-2-enoyl-ACP -> NAD+ + 7-methyl-octanoyl-ACP  (cytosol)
   Genes: COBRAProtein1089

276. 9-methyl-trans-dec-2-enoyl-ACP:NAD+ oxidoreductase (A-specific), EC 1.3.1.0
   NADH + H+ + 5-methyl-trans-hex-2-enoyl-ACP -> NAD+ + 5-methyl-hexanoyl-ACP  (cytosol)
   Genes: COBRAProtein1089

277. 10-methyl-trans-dodec-2-enoyl-ACP:NADP+ oxidoreductase (A-specific), EC 1.1.1.0
   H+ + NADPH + 10-methyl-3-oxo-dodecanoyl-ACP <-> NADP+ + 10-methyl-3-hydroxy-dodecanoyl-ACP  (cytosol)
   Genes: COBRAProtein1086

278. 10-methyl-dodecanoyl-ACP:malonyl-[acyl-carrier-protein] C-acyltransferase (decarboxylating), EC 4.2.1.0
   10-methyl-3-hydroxy-dodecanoyl-ACP <-> H2O + 10-methyl-trans-dodec-2-enoyl-ACP  (cytosol)
   Genes: COBRAProtein1087

279. 12-methyl-3-oxo-tetra-decanoyl-ACP:NADP+ oxidoreductase, EC 1.3.1.0
   H+ + NADPH + 10-methyl-trans-dodec-2-enoyl-ACP -> NADP+ + 10-methyl-dodecanoyl-ACP  (cytosol)
   Genes: COBRAProtein1088

280. 12-methyl-3-hydroxy-tetra-decanoyl-ACP hydro-lyase, EC 2.3.1.179
   H+ + Malonyl-[ACP] + 10-methyl-dodecanoyl-ACP -> CO2 + Acyl-carrierprotein + 12-methyl-3-oxo-tetra-decanoyl-ACP  (cytosol)
   Genes: COBRAProtein565

281. 12-methyl-trans-tetra-dec-2-enoyl-ACP:NADP+ oxidoreductase (A-specific), EC 1.1.1.0
   H+ + NADPH + 12-methyl-3-oxo-tetra-decanoyl-ACP <-> NADP+ + 12-methyl-3-hydroxy-tetra-decanoyl-ACP  (cytosol)
   Genes: COBRAProtein1086

282. 12-methyl-tetra-decanoyl-ACP:malonyl-[acyl-carrier-protein] C-acyltransferase (decarboxylating), EC 4.2.1.0
   12-methyl-3-hydroxy-tetra-decanoyl-ACP <-> H2O + 12-methyl-trans-tetra-dec-2-enoyl-ACP  (cytosol)
   Genes: COBRAProtein1087

283. 14-methyl-3-oxo-hexa-decanoyl-ACP:NADP+ oxidoreductase, EC 1.3.1.0
   H+ + NADPH + 12-methyl-trans-tetra-dec-2-enoyl-ACP -> NADP+ + 12-methyl-tetra-decanoyl-ACP  (cytosol)
   Genes: COBRAProtein1088

284. 14-methyl-3-hydroxy-hexa-decanoyl-ACP hydro-lyase, EC 2.3.1.179
   H+ + Malonyl-[ACP] + 12-methyl-tetra-decanoyl-ACP -> CO2 + Acyl-carrierprotein + 14-methyl-3-oxo-hexa-decanoyl-ACP  (cytosol)
   Genes: COBRAProtein565

285. 14-methyl-trans-hexa-dec-2-enoyl-ACP:NADP+ oxidoreductase (A-specific), EC 1.1.1.0
   H+ + NADPH + 14-methyl-3-oxo-hexa-decanoyl-ACP <-> NADP+ + 14-methyl-3-hydroxy-hexa-decanoyl-ACP  (cytosol)
   Genes: COBRAProtein1086

286. 3-methylbutanoyl-CoA:[acyl-carrier-protein] transferase, EC 4.2.1.0
   14-methyl-3-hydroxy-hexa-decanoyl-ACP <-> H2O + 14-methyl-trans-hexa-dec-2-enoyl-ACP  (cytosol)
   Genes: COBRAProtein1087

287. 3-methylbutanoyl-ACP:malonyl-[acyl-carrier-protein] C-acyltransferase (decarboxylating), EC 1.3.1.0
   H+ + NADPH + 14-methyl-trans-hexa-dec-2-enoyl-ACP -> NADP+ + 14-methyl-hexa-decanoyl-ACP  (cytosol)
   Genes: COBRAProtein1088

288. 7-methyl-trans-oct-2-enoyl-ACP:NAD+ oxidoreductase (A-specific), EC 1.3.1.0
   NADH + H+ + 14-methyl-trans-hexa-dec-2-enoyl-ACP -> NAD+ + 14-methyl-hexa-decanoyl-ACP  (cytosol)
   Genes: COBRAProtein1089

289. 5-methyl-trans-hex-2-enoyl-ACP:NAD+ oxidoreductase (A-specific), EC 1.3.1.0
   NADH + H+ + 12-methyl-trans-tetra-dec-2-enoyl-ACP -> NAD+ + 12-methyl-tetra-decanoyl-ACP  (cytosol)
   Genes: COBRAProtein1089

290. 14-methyl-trans-hexa-dec-2-enoyl-ACP:NAD+ oxidoreductase (A-specific), EC 1.3.1.0
   NADH + H+ + 10-methyl-trans-dodec-2-enoyl-ACP -> NAD+ + 10-methyl-dodecanoyl-ACP  (cytosol)
   Genes: COBRAProtein1089

291. 12-methyl-trans-tetra-dec-2-enoyl-ACP:NAD+ oxidoreductase (A-specific), EC 1.3.1.0
   NADH + H+ + 8-methyl-trans-dec-2-enoyl-ACP -> NAD+ + 8-methyl-decanoyl-ACP  (cytosol)
   Genes: COBRAProtein1089

292. 10-methyl-trans-dodec-2-enoyl-ACP:NAD+ oxidoreductase (A-specific), EC 1.3.1.0
   NADH + H+ + 6-methyl-trans-oct-2-enoyl-ACP -> NAD+ + 6-methyl-octanoyl-ACP  (cytosol)
   Genes: COBRAProtein1089

293. 8-methyl-trans-dec-2-enoyl-ACP:NAD+ oxidoreductase (A-specific), EC 1.3.1.0
   NADH + H+ + 4-methyl-trans-hex-2-enoyl-ACP -> NAD+ + 4-methyl-hexanoyl-ACP  (cytosol)
   Genes: COBRAProtein1089

294. trans-Octodec-2-enoyl-ACP hydro-lyase, EC 2.3.1.179
   H+ + Malonyl-[ACP] + hexadecanoyl-acp -> CO2 + Acyl-carrierprotein + 3-Oxooctodecanoyl-ACP  (cytosol)
   Genes: COBRAProtein565

295. Octodecanoyl-ACP:NADP+ oxidoreductase (A-specific), EC 1.1.1.0
   H+ + NADPH + 3-Oxooctodecanoyl-ACP <-> NADP+ + 3-Hydroxyoctodecanoyl-ACP  (cytosol)
   Genes: COBRAProtein1086

296. trans-Octodec-2-enoyl-ACP:NAD+ oxidoreductase (A-specific), EC 4.2.1.0
   3-Hydroxyoctodecanoyl-ACP <-> H2O + trans-Octodec-2-enoyl-ACP  (cytosol)

297. 7-cyano-7-deazaguanine synthase, EC 1.3.1.0
   H+ + NADPH + trans-Octodec-2-enoyl-ACP -> NADP+ + Octodecanoyl-ACP  (cytosol)
   Genes: COBRAProtein1088

298. nicotinate phosphoribosyltransferase, EC 1.3.1.0
   NADH + H+ + trans-Octodec-2-enoyl-ACP -> NAD+ + Octodecanoyl-ACP  (cytosol)
   Genes: COBRAProtein551

299. Tetradecanoyl-[acyl-carrier protein]:malonyl-[acyl-carrier-protein]|C-acyltransferase (decarboxylating)|3-oxoacyl-[acyl-carrier-protein] synthase (n-C16:0)|3oxoacyl-acp synthase (c16:0), EC 2.3.1.179, 2.3.1.180
   H+ + Malonyl-[ACP] + octanoyl-[acyl-carrierprotein] -> CO2 + Acyl-carrierprotein + 3-Oxodecanoyl-[acp]  (cytosol)
   Genes: COBRAProtein472 or COBRAProtein473 or COBRAProtein565

300. (3R)-3-Hydroxybutanoyl-[acyl-carrier protein]:NADP+ oxidoreductase|3oxoacyl-acp reductase (c4:0), EC 1.1.1.100
   NADP+ + (3R)-3-Hydroxydecanoyl-[acyl-carrierprotein] <-> H+ + NADPH + 3-Oxodecanoyl-[acp]  (cytosol)
   Genes: COBRAProtein566 or COBRAProtein567 or COBRAProtein568 or COBRAProtein569 or COBRAProtein570 or COBRAProtein571 or COBRAProtein572 or COBRAProtein573 or COBRAProtein574 or COBRAProtein575

301. dodecanoyl-[acyl-carrier-protein]:malonyl-[acyl-carrier-protein]|C-acyltransferase (decarboxylating)|3-oxoacyl-[acyl-carrier-protein] synthase (n-C14:0)|3oxoacyl-acp synthase (c14:0), EC 2.3.1.179, 2.3.1.180
   H+ + Malonyl-[ACP] + Tetradecanoyl-[acp] -> CO2 + Acyl-carrierprotein + 3-Oxohexadecanoyl-[acp]  (cytosol)
   Genes: COBRAProtein565

302. (3R)-3-Hydroxyhexanoyl-[acyl-carrier-protein]:NADP+ oxidoreductase|3-oxoacyl-[acyl-carrier-protein] reductase (n-C6:0)|3oxoacyl-acp reductase (c6:0), EC 1.1.1.100
   NADP+ + (3R)-3-Hydroxypalmitoyl-[acyl-carrierprotein] <-> H+ + NADPH + 3-Oxohexadecanoyl-[acp]  (cytosol)
   Genes: COBRAProtein566 or COBRAProtein567 or COBRAProtein568 or COBRAProtein569 or COBRAProtein570 or COBRAProtein571 or COBRAProtein572 or COBRAProtein573 or COBRAProtein574 or COBRAProtein575

303. butyryl-[acyl-carrier protein]:malonyl-[acyl-carrier-protein]|C-acyltransferase (decarboxylating)|3-oxoacyl-[acyl-carrier-protein] synthase (n-C6:0)|3oxoacyl-acp synthase (c6:0), EC 2.3.1.179, 2.3.1.180
   H+ + Malonyl-[ACP] + Dodecanoyl-[acyl-carrierprotein] -> CO2 + Acyl-carrierprotein + 3-Oxotetradecanoyl-[acp]  (cytosol)
   Genes: COBRAProtein565

304. Octanoyl-[acyl-carrier protein]:malonyl-[acyl-carrier-protein]|C-acyltransferase (decarboxylating)|3-oxoacyl-[acyl-carrier-protein] synthase (n-C10:0)|3oxoacyl-acp synthase (c10:0), EC 1.1.1.100
   NADP+ + (3R)-3-Hydroxytetradecanoyl-[acyl-carrierprotein] <-> H+ + NADPH + 3-Oxotetradecanoyl-[acp]  (cytosol)
   Genes: COBRAProtein566 or COBRAProtein567 or COBRAProtein568 or COBRAProtein569 or COBRAProtein570 or COBRAProtein571 or COBRAProtein572 or COBRAProtein573 or COBRAProtein574 or COBRAProtein575

305. Acyl-[acyl-carrier-protein]:malonyl-[acyl-carrier-protein]|C-acyltransferase (decarboxylating)|beta-ketoacyl-ACP synthase|b-ketoacyl synthase|KAS14|beta-ketoacyl-ACPsynthase|3oxoacyl-acp synthase (c4:0), EC 2.3.1.179, 2.3.1.180
   H+ + Malonyl-[ACP] + Butyryl-[acp] -> CO2 + Acyl-carrierprotein + 3-Oxohexanoyl-[acp]  (cytosol)
   Genes: COBRAProtein565

306. (3R)-3-Hydroxydecanoyl-[acyl-carrier-protein]:NADP+ oxidoreductase|3-oxoacyl-[acyl-carrier-protein] reductase (n-C10:0)|3oxoacyl-acp reductase (c10:0), EC 1.1.1.100
   NADP+ + (R)-3-Hydroxyhexanoyl-[acp] <-> H+ + NADPH + 3-Oxohexanoyl-[acp]  (cytosol)
   Genes: COBRAProtein566 or COBRAProtein567 or COBRAProtein568 or COBRAProtein569 or COBRAProtein570 or COBRAProtein571 or COBRAProtein572 or COBRAProtein573 or COBRAProtein574 or COBRAProtein575

307. acetyl-CoA:[acyl-carrier-protein] S-acetyltransferase|Acetyl-CoA ACP transacylase|Acetyl-CoA ACP transacylase, mitochondrial|ACOATA|Acetyl-CoAACPtransacylase, EC 2.3.1.179, 2.3.1.180
   H+ + Malonyl-[ACP] + Decanoyl-[acp] -> CO2 + Acyl-carrierprotein + 3-Oxododecanoyl-[acp]  (cytosol)
   Genes: COBRAProtein565

308. (3R)-3-Hydroxyoctanoyl-[acyl-carrier-protein]:NADP+ oxidoreductase|3-oxoacyl-[acyl-carrier-protein] reductase (n-C8:0)|3oxoacyl-acp reductase (c8:0), EC 1.1.1.100
   NADP+ + (R)-3-Hydroxydodecanoyl-[acp] <-> H+ + NADPH + 3-Oxododecanoyl-[acp]  (cytosol)
   Genes: COBRAProtein566 or COBRAProtein567 or COBRAProtein568 or COBRAProtein569 or COBRAProtein570 or COBRAProtein571 or COBRAProtein572 or COBRAProtein573 or COBRAProtein574 or COBRAProtein575

309. Tetradecanoyl-[acyl-carrier protein]:malonyl-CoA|C-acyltransferase(decarboxylating, oxoacyl- and enoyl-reducing and|thioester-hydrolysing)|enoyl-[acyl-carrier-protein] reductase (NADPH) (n-C14:0), EC 2.3.1.179, 2.3.1.180
   H+ + Malonyl-[ACP] + Hexanoyl-[acp] -> CO2 + Acyl-carrierprotein + 3-Oxooctanoyl-[acp]  (cytosol)
   Genes: COBRAProtein565

310. (3R)-3-Hydroxytetradecanoyl-[acyl-carrier-protein]:NADP+|oxidoreductase|3-oxoacyl-[acyl-carrier-protein] reductase (n-C14:0)|3oxoacyl-acp reductase (c14:0), EC 1.1.1.100
   NADP+ + (3R)-3-Hydroxyoctanoyl-[acyl-carrierprotein] <-> H+ + NADPH + 3-Oxooctanoyl-[acp]  (cytosol)
   Genes: COBRAProtein566 or COBRAProtein567 or COBRAProtein568 or COBRAProtein569 or COBRAProtein570 or COBRAProtein571 or COBRAProtein572 or COBRAProtein573 or COBRAProtein574 or COBRAProtein575

311. 3-Oxooctodecanoyl-ACP:malonyl-[acyl-carrier-protein] C-acyltransferase (decarboxylating), EC 2.3.1.0
   H+ + Malonyl-[ACP] + Hexadecanoyl-[acp] -> CO2 + Acyl-carrierprotein + 3-Oxooctodecanoyl-ACP  (cytosol)
   Genes: COBRAProtein565

312. (3R)-3-Hydroxydodecanoyl-[acyl-carrier-protein]:NADP+ oxidoreductase|3-oxoacyl-[acyl-carrier-protein] reductase (n-C12:0)|3oxoacyl-acp reductase (c12:0), EC 1.1.1.100
   NADP+ + (3R)-3-Hydroxybutanoyl-[acyl-carrierprotein] <-> H+ + NADPH + Acetoacetyl-[acp]  (cytosol)
   Genes: COBRAProtein566 or COBRAProtein567 or COBRAProtein568 or COBRAProtein569 or COBRAProtein570 or COBRAProtein571 or COBRAProtein572 or COBRAProtein573 or COBRAProtein574 or COBRAProtein575

313. (3R)-3-Hydroxybutanoyl-[acyl-carrier-protein] hydro-lyase|3-hydroxyacyl-[acyl-carrier-protein] dehydratase (n-C6:0)|3hydroxyacyl-acp dehydratase (c6:0), EC 4.2.1.59
   (3R)-3-Hydroxybutanoyl-[acyl-carrierprotein] <-> H2O + But-2-enoyl-[acyl-carrierprotein]  (cytosol)
   Genes: COBRAProtein576

314. aldehyde reductase, EC 1.3.1.9
   NADH + H+ + But-2-enoyl-[acyl-carrierprotein] -> NAD+ + Butyryl-[acp]  (cytosol)
   Genes: COBRAProtein577

315. Hexadecanoyl-[acyl-carrier protein:malonyl-CoA|C-acyltransferase(decarboxylating, oxoacyl- and enoyl-reducing and|thioester-hydrolysing), EC 1.3.1.10
   H+ + NADPH + But-2-enoyl-[acyl-carrierprotein] -> NADP+ + Butyryl-[acp]  (cytosol)
   Genes: COBRAProtein577

316. (3R)-3-Hydroxybutanoyl-[acyl-carrier-protein] hydro-lyase|3-hydroxyacyl-[acyl-carrier-protein] dehydratase (n-C10:0)|(3R)-3-Hydroxydecanoyl-[acyl-carrier protein] hydro-lyase|3hydroxyacyl-acp dehydratase (c10:0), EC 4.2.1.59
   (R)-3-Hydroxyhexanoyl-[acp] <-> H2O + trans-Hex-2-enoyl-[acp]  (cytosol)
   Genes: COBRAProtein576

317. Decanoyl-[acyl-carrier protein]:malonyl-CoA|C-acyltransferase(decarboxylating, oxoacyl- and enoyl-reducing)|enoyl-[acyl-carrier-protein] reductase (NADH) (n-C10:0)|2enoyl-acp reductase (c10:0), EC 1.3.1.9
   NADH + H+ + trans-Hex-2-enoyl-[acp] -> NAD+ + Hexanoyl-[acp]  (cytosol)
   Genes: COBRAProtein577

318. UDP-N-acetyl-D-glucosamine 2-epimerase|UDP-N-acetyl-D-glucosamine 2-epimerase (Hydrolysis), EC 1.3.1.10
   H+ + NADPH + trans-Hex-2-enoyl-[acp] -> NADP+ + Hexanoyl-[acp]  (cytosol)
   Genes: COBRAProtein577

319. (3R)-3-Hydroxypalmitoyl-[acyl-carrier-protein] hydro-lyase|3-hydroxyacyl-[acyl-carrier-protein] dehydratase (n-C16:0)|3hydroxyacyl-acp dehydratase (c16:0), EC 4.2.1.59
   (R)-3-Hydroxydodecanoyl-[acp] <-> H2O + trans-Dodec-2-enoyl-[acp]  (cytosol)
   Genes: COBRAProtein576

320. Decanoyl-[acyl-carrier protein]:malonyl-CoA|C-acyltransferase(decarboxylating, oxoacyl- and enoyl-reducing and|thioester-hydrolysing)|enoyl-[acyl-carrier-protein] reductase (NADPH) (n-C10:0), EC 1.3.1.10
   H+ + NADPH + trans-Dodec-2-enoyl-[acp] -> NADP+ + Dodecanoyl-[acyl-carrierprotein]  (cytosol)
   Genes: COBRAProtein577

321. (3R)-3-Hydroxybutanoyl-[acyl-carrier-protein] hydro-lyase|3-hydroxyacyl-[acyl-carrier-protein] dehydratase (n-C12:0)|3hydroxyacyl-acp dehydratase (c12:0), EC 4.2.1.59
   (3R)-3-Hydroxypalmitoyl-[acyl-carrierprotein] <-> H2O + trans-Hexadec-2-enoyl-[acp]  (cytosol)
   Genes: COBRAProtein576

322. (3R)-3-Hydroxybutanoyl-[acyl-carrier-protein] hydro-lyase|3hydroxyacyl-acp dehydratase (c4:0), EC 1.3.1.9
   NADH + H+ + trans-Hexadec-2-enoyl-[acp] -> NAD+ + Hexadecanoyl-[acp]  (cytosol)
   Genes: COBRAProtein577

323. Dodecanoyl-[acyl-carrier protein]: malonyl-CoA|C-acyltransferase(decarboxylating, oxoacyl- and enoyl-reducing and|thioester-hydrolysing)|enoyl-[acyl-carrier-protein] reductase (NADPH) (n-C12:0), EC 1.3.1.10
   H+ + NADPH + trans-Hexadec-2-enoyl-[acp] -> NADP+ + Hexadecanoyl-[acp]  (cytosol)
   Genes: COBRAProtein577

324. (3R)-3-Hydroxybutanoyl-[acyl-carrier-protein] hydro-lyase|(3R)-3-Hydroxyoctanoyl-[acyl-carrier-protein] hydro-lyase|3-hydroxyacyl-[acyl-carrier-protein] dehydratase (n-C8:0)|3hydroxyacyl-acp dehydratase (c8:0), EC 4.2.1.59
   (3R)-3-Hydroxydecanoyl-[acyl-carrierprotein] <-> H2O + trans-Dec-2-enoyl-[acp]  (cytosol)
   Genes: COBRAProtein576

325. Hexadecanoyl-[acyl-carrier protein]:malonyl-CoA|C-acyltransferase(decarboxylating, oxoacyl- and enoyl-reducing)|2enoyl-acp reductase (c16:0), EC 1.3.1.9
   NADH + H+ + trans-Dec-2-enoyl-[acp] -> NAD+ + Decanoyl-[acp]  (cytosol)
   Genes: COBRAProtein577

326. Hexanoyl-[acyl-carrier protein]:oxoacyl- and enoyl-reducing and|thioester-hydrolysing)|enoyl-[acyl-carrier-protein] reductase (NADPH) (n-C6:0), EC 1.3.1.10
   H+ + NADPH + trans-Dec-2-enoyl-[acp] -> NADP+ + Decanoyl-[acp]  (cytosol)
   Genes: COBRAProtein577

327. (3R)-3-Hydroxypalmitoyl-[acyl-carrier-protein] hydro-lyase|3-hydroxyacyl-[acyl-carrier-protein] dehydratase (n-C14:0), EC 4.2.1.59
   (3R)-3-Hydroxyoctanoyl-[acyl-carrierprotein] <-> H2O + trans-Oct-2-enoyl-[acp]  (cytosol)
   Genes: COBRAProtein576

328. Hexanoyl-[acyl-carrier protein]:malonyl-CoA|C-acyltransferase(decarboxylating, oxoacyl- and enoyl-reducing)|enoyl-[acyl-carrier-protein] reductase (NADH) (n-C6:0)|2enoyl-acp reductase (c6:0), EC 1.3.1.9, 2.3.1.86
   NADH + H+ + trans-Oct-2-enoyl-[acp] -> NAD+ + octanoyl-[acyl-carrierprotein]  (cytosol)

329. Butyryl-[acyl-carrier protein]:malonyl-CoA|C-acyltransferase(decarboxylating, oxoacyl- and enoyl-reducing and|thioester-hydrolysing)|enoyl-[acyl-carrier-protein] reductase (NADPH) (n-C4:0), EC 1.3.1.10
   H+ + NADPH + trans-Oct-2-enoyl-[acp] -> NADP+ + octanoyl-[acyl-carrierprotein]  (cytosol)
   Genes: COBRAProtein577

330. (3R)-3-Hydroxypalmitoyl-[acyl-carrier-protein]:NADP+ oxidoreductase|3-oxoacyl-[acyl-carrier-protein] reductase (n-C16:0)|3oxoacyl-acp reductase (c16:0), EC 4.2.1.59
   (3R)-3-Hydroxytetradecanoyl-[acyl-carrierprotein] <-> H2O + trans-Tetradec-2-enoyl-[acp]  (cytosol)
   Genes: COBRAProtein576

331. aldehyde reductase, EC 1.3.1.9
   NADH + H+ + trans-Tetradec-2-enoyl-[acp] -> NAD+ + Tetradecanoyl-[acp]  (cytosol)
   Genes: COBRAProtein577

332. Octanoyl-[acyl-carrier protein]:malonyl-CoA|C-acyltransferase(decarboxylating, oxoacyl- and enoyl-reducing and|thioester-hydrolysing)|enoyl-[acyl-carrier-protein] reductase (NADPH) (n-C8:0), EC 1.3.1.10
   H+ + NADPH + trans-Tetradec-2-enoyl-[acp] -> NADP+ + Tetradecanoyl-[acp]  (cytosol)
   Genes: COBRAProtein577

333. glycolaldehyde:NAD+ oxidoreductase|Glycolaldehyde dehydrogenase|glycolaldehyde:NAD+ oxidoreductase|GCALDDr|Glycolaldehydedehydrogenase|glycolaldehyde dehydrogenase, EC 6.2.1.3
   H+ + ATP + CoA + Hexadecanoicacid -> AMP + Diphosphate + palmitoyl-CoA(n-C16:0CoA)  (cytosol)
   Genes: COBRAProtein1104 or COBRAProtein1106 or COBRAProtein1108 or COBRAProtein1105 or COBRAProtein1107

334. trans,trans-Farnesyl-diphosphate:isopentenyl-diphosphate|farnesyltranstransferase, EC 1.1.1.31
   NAD+ + 3-Hydroxy-2-methylpropanoate <-> NADH + H+ + 2-Methyl-3-oxopropanoate  (cytosol)

335. FACOAL150(anteiso)|fatty-acid--CoA ligase (anteiso-C15:0), EC 6.2.1.3
   H+ + ATP + CoA + fa1 -> AMP + Diphosphate + fa1coa  (cytosol)
   Genes: COBRAProtein1104 or COBRAProtein1105 or COBRAProtein1107

336. FACOAL150(ISO)|fatty-acid--CoA ligase (Iso-C15:0), EC 6.2.1.3
   H+ + ATP + CoA + fa4 -> AMP + Diphosphate + fa4coa  (cytosol)
   Genes: COBRAProtein1104 or COBRAProtein1105 or COBRAProtein1107

337. FACOAL160(ISO)|fatty-acid--CoA ligase (Iso-C16:0), EC 6.2.1.3
   H+ + ATP + CoA + fa3 -> AMP + Diphosphate + fa3coa  (cytosol)
   Genes: COBRAProtein1104 or COBRAProtein1105 or COBRAProtein1107

338. FACOAL170(anteiso)|fatty-acid--CoA ligase (anteiso-C17:0), EC 6.2.1.3
   H+ + ATP + CoA + fa6 -> AMP + Diphosphate + fa6coa  (cytosol)
   Genes: COBRAProtein1104 or COBRAProtein1105 or COBRAProtein1107

339. FACOAL170(ISO)|fatty-acid--CoA ligase (Iso-C17:0), EC 6.2.1.3
   H+ + ATP + CoA + fa12 -> AMP + Diphosphate + fa12coa  (cytosol)
   Genes: COBRAProtein1104 or COBRAProtein1105 or COBRAProtein1107

340. GGTT|geranylgeranyltranstransferase, EC 6.2.1.3
   H+ + ATP + CoA + fa11 -> AMP + Diphosphate + fa11coa  (cytosol)
   Genes: COBRAProtein1104 or COBRAProtein1105 or COBRAProtein1107

341. Butyryl-[acyl-carrier protein]:malonyl-CoA|C-acyltransferase(decarboxylating, oxoacyl- and enoyl-reducing)|enoyl-[acyl-carrier-protein] reductase (NADH) (n-C4:0)|2enoyl-acp reductase (c4:0), EC 2.5.1.81
   Isopentenyldiphosphate + Geranylgeranyldiphosphate -> Diphosphate + all-trans-Pentaprenyldiphosphate  (cytosol)
   Genes: COBRAProtein651

342. FACOAL140(ISO)|fatty-acid--CoA ligase (Iso-C14:0), EC 2.5.1.33
   Isopentenyldiphosphate + all-trans-Pentaprenyldiphosphate -> Diphosphate + all-trans-Hexaprenyldiphosphate  (cytosol)
   Genes: COBRAProtein651

343. (S)-2-methylbutanoyl-CoA:oxygen 2,3-oxidoreductase|acyl-CoA dehydrogenase (2-methylbutnoyl-CoA)
   O2 + 2 2-Methylbutanoyl-CoA -> 2 H2O + 2 FAD  (cytosol)

344. (S)-2-methylbutanoyl-CoA:acceptor 2,3-oxidoreductase|acyl-CoA dehydrogenase 2-Methyl-butanoyl-CoA
   2-Methylbutanoyl-CoA <-> 2-Methylbut-2-enoyl-CoA  (cytosol)

Subsystem: Fatty acid and Lipid